Glutathione metabolism - Treponema pallidum subsp. pallidum SS14
KEGG pathway tpp00480
Organism: Treponema pallidum subsp. pallidum SS14 (Prokaryotes > Bacteria > Spirochaetota > Treponema)
Derived from the reference map by orthology, which does not show that the pathway is active here.
Class: Metabolism > Metabolism of other amino acids

## Reactions
- NADP+ => NADPH. 6-Phospho-D-gluconate + NADP+ <=> D-Ribulose 5-phosphate + CO2 + NADPH + H+ (R01528, EC 1.1.1.44). Catalysed by 6-phosphogluconate dehydrogenase: gnd (TPASS_0331).
- NADP+ => NADPH. beta-D-Glucose 6-phosphate + NADP+ <=> D-Glucono-1,5-lactone 6-phosphate + NADPH + H+ (R02736, EC 1.1.1.363, 1.1.1.49). Catalysed by glucose-6-phosphate 1-dehydrogenase: zwf (TPASS_0478).
